# Cardiolipin Biosynthesis CL(12:0/14:1(11Z)/16:0/20:1(11Z)) (SMP0005623, PW006421)

Organism: Saccharomyces cerevisiae
Category: Metabolite Pathway / Metabolic

## Summary
The biosynthesis of cardiolipin (CL) begins in the endoplasmic reticulum. Glycerone phosphate interacts with an NADPH resulting in the release of NADP and glycerol 3-phosphate. Glycerol 3-phosphate reacts with glycerol-3-phosphate O-acyltransferase resulting in the release of 1-acyl-sn-glycerol 3-phosphate (lysophosphatidic acid or LysoPA). The resulting compound reacts with an acyl-CoA via lysophosphatidate acyltransferase, resulting in the release of a phosphatidic acid (PA or 1,2-diacyl-sn-glycerol 3-phosphate). Phosphatidic acid is transported to the mitochondrial outer membrane. Once in, it gets transported into the mitochondrial inner membrane. The phosphatidic acid reacts with cytidine triphosphate through a phosphatidate cytidyltransferase resulting in the release of a CDP-diacylglycerol (CDP-DG). The resulting compound reacts with a glycerol 3-phosphate through a CDP-diacylglycerol-glycerol-3-phosphate 3-phosphatidyltransferase resulting in the release of cytidine monophosphate and phosphatidylglycerophosphate (PGP). PGP reacts with phosphatidylglycerophosphatase GEP4 resulting in the release of phosphatidylglycerol (PG). PG reacts with a CDP-DG through a cardiolipin synthase resulting in the release of CL and cytidine monophosphate. Cardiolipin remodelling begins with the removal of an acyl chain to form 1-monolysocardiolipin (1-MLCL) via the lipase Cld1p. This is followed by the enzyme Taz1p transferring an acyl chain from a phospholipid (e.g. phosphatidylcholine) to reform cardiolipin.

## Proteins
Glycerol-3-phosphate O-acyltransferase 2 (GPT2, P36148); Glycerol-3-phosphate O-acyltransferase 1 (SCT1, P32784); acyl-CoA:lyso-phospholipid acyltransferase (ALE1, Q08548); Probable 1-acyl-sn-glycerol-3-phosphate acyltransferase (SLC1, P33333); Lipase 4 (TGL4, P36165); Lysophosphatidic acid:oleoyl-CoA acyltransferase 1 (LOA1, Q06508); Lipase 5 (TGL5, Q12043); CDP-diacylglycerol--glycerol-3-phosphate 3-phosphatidyltransferase (PGS1, P25578); Phosphatidate cytidylyltransferase, mitochondrial (TAM41, P53230); Phosphatidylglycerophosphatase GEP4, mitochondrial (GEP4, P38812); Protein UPS1, mitochondrial (UPS1, Q05776); Mitochondrial distribution and morphology protein 34 (MDM34, P53083); Phosphatidate cytidylyltransferase (CDS1, P38221); Mitochondrial distribution and morphology protein 35 (MDM35, O60200); Maintenance of mitochondrial morphology protein 1 (MMM1, P41800); Mitochondrial distribution and morphology protein 10 (MDM10, P18409); Mitochondrial distribution and morphology protein 12 (MDM12, Q92328); Cardiolipin synthase (CMP-forming) (CRD1, Q07560); lipase Cldp1 (CENPK1137D_3078, N1P9W4); transacylase Taz1p (CENPK1137D_1833, N1NWI7)

## Metabolites
(2E)-Hexadecenoyl-CoA; 1-MLCL(0:0/16:0/16:0/16:0); 1-palmitoylglycerol 3-phosphate; 2-MLCL(16:0/16:0/16:0/0:0); CDP-DG(12:0/14:1(11Z)); CDP-DG(16:0/20:1(11Z)); CL(12:0/14:1(11Z)/16:0/20:1(11Z)); Coenzyme A; Cytidine monophosphate; Cytidine triphosphate; Glycerol 3-phosphate; Glycerone phosphate; Hydrogen Ion; NADP; NADPH; PA(12:0/14:1(11Z)); PG(16:0/16:0); PGP(16:0/16:0); Palmityl-CoA; Phosphate; Pyrophosphate; Water

## Reactions
1. Hydrogen Ion + Glycerone phosphate + NADPH => NADP + Glycerol 3-phosphate
2. (2E)-Hexadecenoyl-CoA + Glycerol 3-phosphate => Coenzyme A + 1-palmitoylglycerol 3-phosphate; enzyme: Glycerol-3-phosphate O-acyltransferase (GPT2, SCT1)
3. Palmityl-CoA + 1-palmitoylglycerol 3-phosphate => Coenzyme A + PA(12:0/14:1(11Z)); enzyme: oleoyl-CoA: lysophosphatidate acyltransferase (LOA1, ALE1, TGL4, SLC1, TGL5)
4. Transport: PA(12:0/14:1(11Z)) [Endoplasmic Reticulum] => PA(12:0/14:1(11Z)) [Mitochondrial Outer Membrane]; transporter: ERMES COMPLEX (MMM1, MDM12, MDM10, MDM34)
5. Transport: PA(12:0/14:1(11Z)) [Mitochondrial Outer Membrane] => PA(12:0/14:1(11Z)) [Inner Membrane]; transporter: Ups1/Mdm35p heterodimer (UPS1, MDM35)
6. PA(12:0/14:1(11Z)) + Cytidine triphosphate + Hydrogen Ion => CDP-DG(12:0/14:1(11Z)) + Pyrophosphate; enzyme: Phosphatidate cytidylyltransferase (CDS1, TAM41); EC 2.7.7.41
7. CDP-DG(12:0/14:1(11Z)) + Glycerol 3-phosphate => Cytidine monophosphate + PGP(16:0/16:0) + Hydrogen Ion; enzyme: CDP-diacylglycerol--glycerol-3-phosphate 3-phosphatidyltransferase (PGS1); EC 2.7.8.5
8. Water + PGP(16:0/16:0) => PG(16:0/16:0) + Phosphate; enzyme: Phosphatidylglycerophosphatase GEP4, mitochondrial (GEP4); EC 3.1.3.27
9. PG(16:0/16:0) + CDP-DG(16:0/20:1(11Z)) => Cytidine monophosphate + CL(12:0/14:1(11Z)/16:0/20:1(11Z)) + Hydrogen Ion; enzyme: Cardiolipin synthase (CMP-forming) (CRD1); EC 2.7.8.41
10. CL(12:0/14:1(11Z)/16:0/20:1(11Z)) => CL(12:0/14:1(11Z)/16:0/20:1(11Z)) (the change is not specified)
11. CL(12:0/14:1(11Z)/16:0/20:1(11Z)) => 1-MLCL(0:0/16:0/16:0/16:0); enzyme: lipase Cldp1 (CENPK1137D_3078)
12. 1-MLCL(0:0/16:0/16:0/16:0) => 2-MLCL(16:0/16:0/16:0/0:0)
13. 2-MLCL(16:0/16:0/16:0/0:0) => 2-MLCL(16:0/16:0/16:0/0:0) (the change is not specified)
14. 2-MLCL(16:0/16:0/16:0/0:0) => CL(12:0/14:1(11Z)/16:0/20:1(11Z)); enzyme: transacylase Taz1p (CENPK1137D_1833)

## References
PMID 8196651, PMID 7961476, PMID 15210723, PMID 7476212, PMID 8789261, PMID 9169874, PMID 11544256, PMID 8196765, PMID 24374639, PMID 7608137, PMID 1332308, PMID 8972579, PMID 8203164